One subsystem of KBase model GCF_001553605.1, a genome-scale metabolic model of Desulfovibrio fairfieldensis: 12 reactions and 6 genes.
The model file names no subsystems; reactions are grouped by the subsystem or pathway that their identifiers have in BiGG, VMH, KEGG or MetaCyc, so a group may be only a fragment of its pathway.

1. dimethyallyl diphosphate:NADP+ oxidoreductase, EC 1.17.1.2
   NADPH + H+ + 1-Hydroxy-2-methyl-2-butenyl 4-diphosphate -> H2O + NADP + DMAPP  (cytosol)
   Genes: AXF13_RS00020
   KEGG R07219

2. Dimethylallyl-diphosphate:isopentenyl-diphosphate, EC 2.5.1.1
   Isopentenyldiphosphate + DMAPP -> PPi + H+ + Geranyldiphosphate  (cytosol)
   Genes: AXF13_RS05795
   KEGG R01658

3. Geranyl-diphosphate:isopentenyl-diphosphate geranyltrans-transferase, EC 2.5.1.10
   Isopentenyldiphosphate + Geranyldiphosphate -> PPi + H+ + Farnesyldiphosphate  (cytosol)
   Genes: AXF13_RS05795
   KEGG R02003

4. Undecaprenyl diphosphate synthase, EC 2.5.1.31
   8 Isopentenyldiphosphate + Farnesyldiphosphate <-> 8 PPi + 8 H+ + Bactoprenyl diphosphate  (cytosol)
   Genes: AXF13_RS11780

5. (2E,6E)-farnesyl-diphosphate:isopentenyl-diphosphate farnesyltranstransferase (adding 3 isopentenyl units), EC 2.5.1.83
   3 Isopentenyldiphosphate + Farnesyldiphosphate -> 3 PPi + 3 H+ + all-trans-Hexaprenyl diphosphate  (cytosol)
   KEGG R09245

6. 1-Deoxy-D-xylulose-5-phosphate isomeroreductase, EC 1.1.1.267
   NADP + 2-C-methyl-D-erythritol4-phosphate <-> NADPH + H+ + 1-deoxy-D-xylulose5-phosphate  (cytosol)
   Genes: AXF13_RS11790
   KEGG R05688

7. 1-hydroxy-2-methyl-2-(E)-butenyl 4-diphosphate reductase (dmpp), EC 1.17.1.2
   NADH + H+ + 1-Hydroxy-2-methyl-2-butenyl 4-diphosphate -> H2O + NAD + DMAPP  (cytosol)
   Genes: AXF13_RS00020
   KEGG R08210

8. isopentenyl-diphosphate:NAD+ oxidoreductase, EC 1.17.1.2
   NADH + H+ + 1-Hydroxy-2-methyl-2-butenyl 4-diphosphate -> H2O + NAD + Isopentenyldiphosphate  (cytosol)
   Genes: AXF13_RS00020
   KEGG R08209

9. CTP: 2-C-Methyl-D-erythritol 4-phosphate cytidylyltransferase, EC 2.7.7.60
   CTP + 2-C-methyl-D-erythritol4-phosphate <-> PPi + 4--cytidine5-diphospho-2-C-methyl-D-erythritol  (cytosol)
   Genes: AXF13_RS05980
   KEGG R05633

10. ATP:4-(Cytidine 5'-diphospho)-2-C-methyl-D-erythritol 2-phosphotransferase, EC 2.7.1.148
   ATP + 4--cytidine5-diphospho-2-C-methyl-D-erythritol <-> ADP + H+ + 2-phospho-4--cytidine5-diphospho-2-C-methyl-D-erythritol  (cytosol)
   Genes: AXF13_RS05440
   KEGG R05634

11. 2-Phospho-4-(cytidine 5'-diphospho)-2-C-methyl-D-erythritol CMP-lyase (cyclizing), EC 4.6.1.12
   2-phospho-4--cytidine5-diphospho-2-C-methyl-D-erythritol <-> CMP + 2-C-methyl-D-erythritol2-4-cyclodiphosphate  (cytosol)
   Genes: AXF13_RS05980
   KEGG R05637

12. isopentenyl-diphosphate:NAD(P)+ oxidoreductase, EC 1.17.1.2
   NADPH + H+ + 1-Hydroxy-2-methyl-2-butenyl 4-diphosphate -> H2O + NADP + Isopentenyldiphosphate  (cytosol)
   Genes: AXF13_RS00020
   KEGG R05884

Subsystem: Terpenoid backbone biosynthesis